chorismatebiosynthesis in an organism or community that the file does not name
Subsystem of Core_model_1_0_0_alpha (Subasree514/Flux_Simulations), a genome-scale metabolic model of an organism or community that the file does not name. It holds 7 reactions.

1. DAHPSYN-RXN:2-dehydro-3-deoxyphosphoheptonate aldolase (DAHPSYN_RXN_p), EC 2.5.1.54
   PHOSPHO-ENOL-PYRUVATE + H2O + ERYTHROSE-4P → 3-DEOXY-D-ARABINO-HEPTULOSONATE-7-P + Pi  (plastid)

2. 3-DEHYDROQUINATE-SYNTHASE-RXN:NIL (3_DEHYDROQUINATE_SYNTHASE_RXN_p), EC 4.2.3.4
   3-DEOXY-D-ARABINO-HEPTULOSONATE-7-P → 5-Dehydroquinate + Pi  (plastid)

3. 3-DEHYDROQUINATE-DEHYDRATASE-RXN:NIL (3_DEHYDROQUINATE_DEHYDRATASE_RXN_p), EC 4.2.1.10
   5-Dehydroquinate → 3-DEHYDRO-SHIKIMATE + H+ + H2O  (plastid)

4. SHIKIMATE-5-DEHYDROGENASE-RXN:Shikimate 5-dehydrogenase (SHIKIMATE_5_DEHYDROGENASE_RXN_p), EC 1.1.1.25
   2 H+ + NADPH + 3-DEHYDRO-SHIKIMATE → NADP + Shikimate  (plastid)

5. SHIKIMATE-KINASE-RXN:shikimate-kinase (SHIKIMATE_KINASE_RXN_p), EC 2.7.1.71
   ATP + Shikimate → SHIKIMATE-5P + ADP + H+  (plastid)

6. 2.5.1.19-RXN:NIL (2.5.1.19_RXN_p)
   PHOSPHO-ENOL-PYRUVATE + SHIKIMATE-5P → Pi + 3-ENOLPYRUVYL-SHIKIMATE-5P  (plastid)

7. CHORISMATE-SYNTHASE-RXN:Chorismate synthase (CHORISMATE_SYNTHASE_RXN_p), EC 4.2.3.5
   3-ENOLPYRUVYL-SHIKIMATE-5P → Pi + Chorismate  (plastid)